Naphthalene degradation in Limosilactobacillus reuteri
Subsystem of Lactobacillus reuteri strain An166 (Tjmoutinho/Lactobacillus), a genome-scale metabolic model of Limosilactobacillus reuteri. It holds 7 reactions and 4 genes.
The model file names no subsystems; reactions are grouped by the subsystem or pathway that their identifiers have in BiGG, VMH, KEGG or MetaCyc, so a group may be only a fragment of its pathway.

- H2O + NAD + 3-Methylsalicylaldehyde ⇌ NADH + 2 H+ + 3-Methylsalicylate in the cytosol. rxn04723 (EC 1.2.1.-), encoded by 1598_._313_._peg_._1727.
- NAD + (2-Naphthyl)methanol ⇌ NADH + H+ + 2-Naphthaldehyde in the cytosol. (2-naphthyl)methanol:NAD+ oxidoreductase (EC 1.1.1.1), encoded by 1598_._313_._peg_._1558 or 1598_._313_._peg_._277 or 1598_._313_._peg_._704.
- H2O + NAD + 2-Naphthaldehyde ⇌ NADH + 2 H+ + 2-Naphthoic acid in the cytosol. rxn04737 (EC 1.2.1.-), encoded by 1598_._313_._peg_._1727.
- H2O + NAD + Salicylaldehyde ⇌ NADH + 2 H+ + SALC in the cytosol. salicylaldehyde:NAD+ oxidoreductase (EC 1.2.1.-, 1.2.1.65), encoded by 1598_._313_._peg_._1727.
- NAD + 1-Naphthalenemethanol ⇌ NADH + H+ + 1-Naphthaldehyde in the cytosol. 1-hydroxymethylnaphthalene:NAD+ oxidoreductase (EC 1.1.1.1), encoded by 1598_._313_._peg_._1558 or 1598_._313_._peg_._277 or 1598_._313_._peg_._704.
- H2O + NAD + 1-Naphthaldehyde ⇌ NADH + 2 H+ + 1-Naphthoic acid in the cytosol. rxn04727 (EC 1.2.1.-), encoded by 1598_._313_._peg_._1727.
- H2O + NAD + 4-Hydroxymethylsalicylaldehyde ⇌ NADH + 2 H+ + 4-Hydroxymethylsalicylate in the cytosol. rxn04744 (EC 1.2.1.-), encoded by 1598_._313_._peg_._1727.

Genes: 1598_._313_._peg_._1727, 1598_._313_._peg_._1558, 1598_._313_._peg_._277, 1598_._313_._peg_._704